Aminoacyl-tRNA biosynthesis in Acinetobacter baumannii MDR-ZJ06
Subsystem of Path2Models BMID000000140641, a genome-scale metabolic model of Acinetobacter baumannii MDR-ZJ06. It holds 23 reactions and 26 genes.
The model assigns no subsystems; reactions are grouped by the KEGG pathway of their KEGG reaction, so a group may be only a fragment of its pathway. Arrows are two-way because the pipeline did not curate directions.

1. 10-Formyltetrahydrofolate:L-methionyl-tRNA N-formyltransferase (MNXR55425_i), EC 2.1.2.9
   (6S)-5,6,7,8-tetrahydrofolate + N-formylmethionyl-tRNA(fMet) ⇌ 10-formyltetrahydrofolate(2-) + Met-tRNA(Met)  (intracellular)
   Genes: ABZJ_03846

2. L-Methionine:tRNAMet ligase (AMP-forming) (MNXR48613_i), EC 6.1.1.10
   H(+) + diphosphate(3-) + AMP + Met-tRNA(Met) ⇌ ATP + L-methionine zwitterion + tRNA(Met)  (intracellular)
   Genes: ABZJ_00779

3. L-Cysteine:tRNA(Cys) ligase (AMP-forming) (MNXR55176_i), EC 6.1.1.16
   H(+) + ATP + L-cysteine zwitterion + tRNA(Cys) ⇌ diphosphate(3-) + AMP + L-cysteinyl-tRNA(Cys)  (intracellular)
   Genes: ABZJ_01384

4. L-glutamate:tRNA(Glu) ligase (AMP-forming) (MNXR48752_i), EC 6.1.1.17, 6.1.1.24
   ATP + L-glutamate + tRNA(Glu) ⇌ diphosphate(3-) + AMP + L-glutamyl-tRNA(Glu)  (intracellular)
   Genes: ABZJ_03592

5. Glu-tRNA(Gln):L-glutamine amido-ligase(ADP-forming) (MNXR59559_i), EC 6.3.5.7
   H2O + ATP + L-glutamine zwitterion + L-glutamyl-tRNA(Glu) ⇌ 2 H(+) + ADP + L-glutamate + Gln-tRNA(Gln) + phosphate  (intracellular)
   Genes: ABZJ_03216 or ABZJ_03217 or ABZJ_03218

6. L-Glutamine:tRNA(Gln) ligase (AMP-forming) (MNXR35885_i), EC 6.1.1.18
   H(+) + diphosphate(3-) + AMP + Gln-tRNA(Gln) ⇌ ATP + L-glutamine zwitterion + tRNA(Gln)  (intracellular)
   Genes: ABZJ_02459

7. Asp-tRNA(Asn):L-glutamine amido-ligase (ADP-forming) (MNXR36000_i), EC 6.3.5.6
   H2O + ATP + L-glutamine zwitterion + L-aspartyl-tRNA(Asn) ⇌ 2 H(+) + ADP + L-glutamate + Asn-tRNA(Asn) + phosphate  (intracellular)
   Genes: ABZJ_03216 or ABZJ_03217 or ABZJ_03218

8. L-Isoleucine:tRNA(Ile) ligase (AMP-forming) (MNXR48610_i), EC 6.1.1.5
   H(+) + diphosphate(3-) + AMP + L-isoleucyl-tRNA(Ile) ⇌ L-isoleucine zwitterion + ATP + tRNA(Ile)  (intracellular)
   Genes: ABZJ_00044

9. L-Histidine:tRNA(His) ligase (AMP-forming) (MNXR48609_i), EC 6.1.1.21
   H(+) + diphosphate(3-) + AMP + L-histidyl-tRNA(His) ⇌ L-histidine zwitterion + ATP + tRNA(His)  (intracellular)
   Genes: ABZJ_00544

10. L-Phenylalanine:tRNA(Ala) ligase (AMP-forming) (MNXR48614_i), EC 6.1.1.20
   H(+) + diphosphate(3-) + AMP + L-phenylalanyl-tRNA(Phe) ⇌ ATP + tRNA(Phe) + L-phenylalanine  (intracellular)
   Genes: ABZJ_00639 or ABZJ_00640

11. L-Arginine:tRNA(Arg) ligase (AMP-forming) (MNXR48603_i), EC 6.1.1.19
   2 H(+) + diphosphate(3-) + AMP + Arg-tRNA(Arg) ⇌ ATP + L-argininium(1+) + tRNA(Arg)  (intracellular)
   Genes: ABZJ_00165

12. glycine:tRNA(Gly) ligase (AMP-forming) (MNXR48608_i), EC 6.1.1.14
   H(+) + diphosphate(3-) + AMP + glycyl-tRNA(Gly) ⇌ glycine + ATP + tRNA(Gly)  (intracellular)
   Genes: ABZJ_03502 or ABZJ_03503

13. L-Aspartate:tRNA(Asp) ligase (AMP-forming) (MNXR55086_i), EC 6.1.1.12, 6.1.1.23
   ATP + L-aspartate(1-) + tRNA(Asp) ⇌ diphosphate(3-) + AMP + L-aspartyl-tRNA(Asn)  (intracellular)
   Genes: ABZJ_03328

14. L-Serine:tRNA(Ser) ligase (AMP-forming) (MNXR48615_i), EC 6.1.1.11
   H(+) + diphosphate(3-) + AMP + L-seryl-tRNA(Ser) ⇌ ATP + L-serine + tRNA(Ser)  (intracellular)
   Genes: ABZJ_03158

15. L-serine:tRNASec ligase (AMP-forming) (MNXR60695_i), EC 6.1.1.11
   H(+) + ATP + L-serine + tRNA(Sec) ⇌ diphosphate(3-) + AMP + L-seryl-tRNA(Sec)  (intracellular)
   Genes: ABZJ_03158

16. L-Valine:tRNAVal ligase (AMP-forming) (MNXR50045_i), EC 6.1.1.9
   H(+) + diphosphate(3-) + AMP + L-valyl-tRNA(Val) ⇌ L-valine zwitterion + ATP + tRNA(Val)  (intracellular)
   Genes: ABZJ_03175

17. L-Alanine:tRNA(Ala) ligase (AMP-forming) (MNXR39686_i), EC 6.1.1.7
   H(+) + diphosphate(3-) + AMP + Ala-tRNA(Ala) ⇌ ATP + L-alanine zwitterion + tRNA(Ala)  (intracellular)
   Genes: ABZJ_01312

18. L-Lysine:tRNALys ligase (AMP-forming) (MNXR55679_i), EC 6.1.1.6
   H(+) + ATP + L-lysinium(1+) + MNXM95609 ⇌ diphosphate(3-) + AMP + L-lysyl-tRNA(Lys)  (intracellular)
   Genes: ABZJ_01102 or ABZJ_03066

19. L-Leucine:tRNA(Leu) ligase (AMP-forming) (MNXR48611_i), EC 6.1.1.4
   H(+) + diphosphate(3-) + AMP + Leu-tRNA(Leu) ⇌ L-leucine zwitterion + ATP + tRNA(Leu)  (intracellular)
   Genes: ABZJ_00580

20. L-Threonine:tRNA(Thr) ligase (AMP-forming) (MNXR48616_i), EC 6.1.1.3
   H(+) + diphosphate(3-) + AMP + L-threonyl-tRNA(Thr) ⇌ L-threonine zwitterion + ATP + tRNA(Thr)  (intracellular)
   Genes: ABZJ_00629

21. L-Tryptophan -tRNA(Trp) ligase (AMP-forming) (MNXR48617_i), EC 6.1.1.2
   H(+) + diphosphate(3-) + AMP + L-tryptophyl-tRNA(Trp) ⇌ ATP + tRNA(Trp) + L-tryptophan zwitterion  (intracellular)
   Genes: ABZJ_03129

22. L-Tyrosine:tRNA(Tyr) ligase (AMP-forming) (MNXR39679_i), EC 6.1.1.1
   H(+) + diphosphate(3-) + AMP + L-tyrosyl-tRNA(Tyr) ⇌ ATP + L-tyrosine zwitterion + tRNA(Tyr)  (intracellular)
   Genes: ABZJ_03854

23. L-proline:tRNA(Pro) ligase (AMP-forming) (MNXR39691_i), EC 6.1.1.15
   H(+) + diphosphate(3-) + AMP + L-prolyl-tRNA(Pro) ⇌ L-proline + ATP + tRNA(Pro)  (intracellular)
   Genes: ABZJ_03250

Genes: ABZJ_03846, ABZJ_03592, ABZJ_00044, ABZJ_00544, ABZJ_00639, ABZJ_00640, ABZJ_00165, ABZJ_02459, ABZJ_01384, ABZJ_03502, ABZJ_03503, ABZJ_03328, ABZJ_03158, ABZJ_00779, ABZJ_03175, ABZJ_01312, ABZJ_01102, ABZJ_03066, ABZJ_00580, ABZJ_00629, ABZJ_03129, ABZJ_03854, ABZJ_03250, ABZJ_03216, ABZJ_03217, ABZJ_03218